A KEGG organism pathway
Organism: Kluyveromyces marxianus (Eukaryotes > Fungi > Ascomycetes > Saccharomycetes) (part 5 of 8)
Derived from the reference map by orthology, which does not show that the pathway is active here.

## Reaction sequence 72 (genes listed for only part of it)
Step 2: 1-Acyl-sn-glycerol 3-phosphate <=> Phosphatidate. Phosphatidate + CoA <=> 1-Acyl-sn-glycerol 3-phosphate + Acyl-CoA (R02241, EC 2.3.1.51). Catalysed by lysophosphatidate acyltransferase: SLC1 (KLMA_60451); lysophospholipid acyltransferase: ALE1 (KLMA_40179); TAG lipase / steryl ester hydrolase / phospholipase A2 / LPA acyltransferase: TGL4; 1-acylglycerol-3-phosphate O-acyltransferase: LOA1 (KLMA_70287).
Step 3: Phosphatidate <=> 1,2-Diacyl-sn-glycerol. Phosphatidate + H2O <=> 1,2-Diacyl-sn-glycerol + Orthophosphate (R02239, EC 3.1.3.4). Catalysed by phosphatidate phosphatase LPIN: PAH1 (KLMA_20679).
Step 4: 1,2-Diacyl-sn-glycerol <=> Triacylglycerol. Reaction R02251. No gene is listed for this step.

## Reaction sequence 73 (genes listed for only part of it)
Step 1: Betaine <=> N,N-Dimethylglycine. Reaction R13016. No gene is listed for this step.
Step 2: N,N-Dimethylglycine <=> Sarcosine. Reaction R01564 or R01565 or R13028. No gene is listed for this step.
Step 3: Sarcosine <=> Glycine. Sarcosine + H2O + Oxygen <=> Glycine + Formaldehyde + Hydrogen peroxide (R00610, EC 1.5.3.1). Catalysed by sarcosine oxidase / L-pipecolate oxidase: fap2 (KLMA_30571).
Step 4: Glycine <=> L-Serine. Reaction R00945 (SHM2, SHM1), as in step 1 of reaction sequence 28.
Step 5: L-Serine <=> Pyruvate. L-Serine <=> Pyruvate + Ammonia (R00220, EC 4.3.1.17, 4.3.1.19). Catalysed by threonine dehydratase: ILV1 (KLMA_50297); L-serine/L-threonine ammonia-lyase: CHA1 (KLMA_10018), SDL1 (KLMA_20637).

## Reaction sequence 74 (genes listed for only part of it)
Step 1: C22970 <=> C22971. C22970 + H2O <=> C22971 + Hexadecanoic acid (R13398, EC 3.-.-.-). Catalysed by GPI inositol-deacylase: BST1 (KLMA_60296).
Step 2: C22971 <=> C22963. C22971 + H2O <=> C22963 + Ethanolamine phosphate (R13399, EC 3.1.-.-). Catalysed by ethanolamine phosphate phosphodiesterase: TED1 (KLMA_20518), CDC1 (KLMA_50556).
Step 3: C22963 <=> C22964. C22963 + H2O <=> C22964 + Unsaturated fatty acid (R13394, EC 3.1.1.-). Catalysed by post-GPI attachment to proteins factor 3: PER1 (KLMA_10094).
Step 4: C22964 <=> C22965. Reaction R13396. No gene is listed for this step.

## Reaction sequence 75
Step 1: L-Glutamate <=> gamma-L-Glutamyl-L-cysteine. ATP + L-Glutamate + L-Cysteine <=> ADP + Orthophosphate + gamma-L-Glutamyl-L-cysteine (R00894, EC 6.3.2.2). Catalysed by glutamate---cysteine ligase catalytic subunit: GSH1 (KLMA_30154).
Step 2: gamma-L-Glutamyl-L-cysteine <=> Glutathione. ATP + gamma-L-Glutamyl-L-cysteine + Glycine <=> ADP + Orthophosphate + Glutathione (R00497, EC 6.3.2.3). Catalysed by glutathione synthase: GSH2 (KLMA_20370).

## Reaction sequence 76 (genes listed for only part of it)
Step 1: GMP <=> Guanosine. Reaction R01227. No gene is listed for this step.
Step 2: Guanosine <=> Guanine. Guanosine + Orthophosphate <=> Guanine + alpha-D-Ribose 1-phosphate (R02147, EC 2.4.2.1). Catalysed by purine-nucleoside phosphorylase: PNP1 (KLMA_70249).
Step 3: Guanine <=> Xanthine. Guanine + H2O <=> Xanthine + Ammonia (R01676, EC 3.5.4.3). Catalysed by guanine deaminase: GUD1 (KLMA_50613).
Step 4: Xanthine <=> Urate. Reaction R02103 or R02107. No gene is listed for this step.

## Further reactions
- trans-Hex-2-enoyl-CoA <=> Hexanoyl-CoA. trans-Hex-2-enoyl-CoA + NADPH + H+ <=> Hexanoyl-CoA + NADP+ (R06985, EC 1.3.1.38). Catalysed by mitochondrial enoyl-[acyl-carrier protein] reductase / trans-2-enoyl-CoA reductase: ETR1.
- trans-Oct-2-enoyl-CoA <=> Octanoyl-CoA. Octanoyl-CoA + NADP+ <=> trans-Oct-2-enoyl-CoA + NADPH + H+ (R03776, EC 1.3.1.38). Catalysed by mitochondrial enoyl-[acyl-carrier protein] reductase / trans-2-enoyl-CoA reductase: ETR1.
- trans-Dec-2-enoyl-CoA <=> Decanoyl-CoA. Decanoyl-CoA + NADP+ <=> trans-Dec-2-enoyl-CoA + NADPH + H+ (R04753, EC 1.3.1.38). Catalysed by mitochondrial enoyl-[acyl-carrier protein] reductase / trans-2-enoyl-CoA reductase: ETR1.
- 2-trans-Dodecenoyl-CoA <=> Lauroyl-CoA. Lauroyl-CoA + NADP+ <=> 2-trans-Dodecenoyl-CoA + NADPH + H+ (R03856, EC 1.3.1.38). Catalysed by mitochondrial enoyl-[acyl-carrier protein] reductase / trans-2-enoyl-CoA reductase: ETR1.
- trans-Tetradec-2-enoyl-CoA <=> Tetradecanoyl-CoA. Tetradecanoyl-CoA + NADP+ <=> trans-Tetradec-2-enoyl-CoA + NADPH + H+ (R03989, EC 1.3.1.38). Catalysed by mitochondrial enoyl-[acyl-carrier protein] reductase / trans-2-enoyl-CoA reductase: ETR1.
- trans-Hexadec-2-enoyl-CoA <=> Palmitoyl-CoA. Palmitoyl-CoA + NADP+ <=> trans-Hexadec-2-enoyl-CoA + NADPH + H+ (R01278, EC 1.3.1.38). Catalysed by mitochondrial enoyl-[acyl-carrier protein] reductase / trans-2-enoyl-CoA reductase: ETR1.
- Cycloartenol <=> 24-Methylidenecycloartanol. Cycloartenol + S-Adenosyl-L-methionine <=> 24-Methylidenecycloartanol + S-Adenosyl-L-homocysteine (R07481, EC 2.1.1.41). Catalysed by sterol 24-C-methyltransferase: ERG6.
- Obtusifoliol <=> 4alpha-Methyl-5alpha-ergosta-8,14,24(28)-trien-3beta-ol. Obtusifoliol + 3 [Reduced NADPH---hemoprotein reductase] + 3 Oxygen <=> 4alpha-Methyl-5alpha-ergosta-8,14,24(28)-trien-3beta-ol + Formate + 3 [Oxidized NADPH---hemoprotein reductase] + 4 H2O (R05731, EC 1.14.14.154). Catalysed by sterol 14alpha-demethylase: CYP707A7.
- 4alpha-Methyl-5alpha-ergosta-8,14,24(28)-trien-3beta-ol <=> 4alpha-Methylfecosterol. 4alpha-Methyl-5alpha-ergosta-8,14,24(28)-trien-3beta-ol + NADPH + H+ <=> 4alpha-Methylfecosterol + NADP+ (R07483, EC 1.3.1.70). Catalysed by Delta14-sterol reductase: ERG24.
- Delta7-Avenasterol <=> 5-Dehydroavenasterol. Delta7-Avenasterol + 2 Ferrocytochrome b5 + Oxygen + 2 H+ <=> 5-Dehydroavenasterol + 2 Ferricytochrome b5 + 2 H2O (R07486, EC 1.14.19.20). Catalysed by Delta7-sterol 5-desaturase: ERG3.
- 3-Oxopropanoate <=> 3-Hydroxypropanoate. 3-Hydroxypropanoate + NADP+ <=> 3-Oxopropanoate + NADPH + H+ (R09289, EC 1.1.1.-). Catalysed by 3-hydroxy acid dehydrogenase / malonic semialdehyde reductase: sdh (KLMA_50296).
- Lathosterol <=> 7-Dehydrocholesterol. Lathosterol + 2 Ferrocytochrome b5 + Oxygen + 2 H+ <=> 7-Dehydrocholesterol + 2 Ferricytochrome b5 + 2 H2O (R07215, EC 1.14.19.20). Catalysed by Delta7-sterol 5-desaturase: ERG3.
- OPC8-CoA <=> trans-2-Enoyl-OPC8-CoA. OPC8-CoA + FAD <=> trans-2-Enoyl-OPC8-CoA + FADH2 (R07888, EC 1.3.3.6). Catalysed by acyl-CoA oxidase: POX1.
- 3-Oxo-OPC8-CoA <=> OPC6-CoA. OPC6-CoA + Acetyl-CoA <=> CoA + 3-Oxo-OPC8-CoA (R07891, EC 2.3.1.16). Catalysed by acetyl-CoA acyltransferase 1: POT1.
- OPC6-CoA <=> trans-2-Enoyl-OPC6-CoA. OPC6-CoA + FAD <=> trans-2-Enoyl-OPC6-CoA + FADH2 (R07892, EC 1.3.3.6). Catalysed by acyl-CoA oxidase: POX1.
- 3-Oxo-OPC6-CoA <=> OPC4-CoA. OPC4-CoA + Acetyl-CoA <=> CoA + 3-Oxo-OPC6-CoA (R07895, EC 2.3.1.16). Catalysed by acetyl-CoA acyltransferase 1: POT1.
- OPC4-CoA <=> trans-2-Enoyl-OPC4-CoA. OPC4-CoA + FAD <=> trans-2-Enoyl-OPC4-CoA + FADH2 (R07896, EC 1.3.3.6). Catalysed by acyl-CoA oxidase: POX1.
- 3-Oxo-OPC4-CoA <=> (+)-7-Isojasmonic acid CoA. (+)-7-Isojasmonic acid CoA + Acetyl-CoA <=> CoA + 3-Oxo-OPC4-CoA (R07899, EC 2.3.1.16). Catalysed by acetyl-CoA acyltransferase 1: POT1.
- Pyruvate <=> Oxaloacetate. ATP + Pyruvate + HCO3- <=> ADP + Orthophosphate + Oxaloacetate (R00344, EC 6.4.1.1). Catalysed by pyruvate carboxylase: PYC2 (KLMA_10253).
- 2-Oxoglutarate <=> L-Glutamate. L-Glutamate + NADP+ + H2O <=> 2-Oxoglutarate + Ammonia + NADPH + H+ (R00248, EC 1.4.1.4). Catalysed by glutamate dehydrogenase (NADP+): GDH3 (KLMA_50019).
- D-Erythrose 4-phosphate + Glycerone phosphate <=> Sedoheptulose 1,7-bisphosphate. Sedoheptulose 1,7-bisphosphate <=> Glycerone phosphate + D-Erythrose 4-phosphate (R01829, EC 4.1.2.13). Catalysed by fructose-bisphosphate aldolase, class II: FBA1.
- Dolichyl phosphate D-mannose + [Protein]-L-serine <=> (Man)1 (Ser/Thr)1. Dolichyl phosphate D-mannose + [Protein]-L-serine <=> Dolichyl phosphate + G13027 (R07620, EC 2.4.1.109). Catalysed by dolichyl-phosphate-mannose-protein mannosyltransferase: PMT1 (KLMA_20657), PMT2 (KLMA_30233), PMT7 (KLMA_30539), PMT6 (KLMA_40257), PMT4 (KLMA_40486).
- 5-Oxopentanoate <=> Glutarate. 5-Oxopentanoate + NAD+ + H2O <=> Glutarate + NADH + H+ (R02401, EC 1.2.1.20). Catalysed by succinate-semialdehyde dehydrogenase / glutarate-semialdehyde dehydrogenase: gabD.
- L-Glutamate <=> L-Glutamyl-tRNA(Glu). tRNA(Glu) + L-Glutamate + ATP <=> L-Glutamyl-tRNA(Glu) + Diphosphate + AMP (R05578, EC 6.1.1.17). Catalysed by glutamyl-tRNA synthetase: MSE1 (KLMA_20351), GUS1 (KLMA_30709).
- Malonyl-[acp] methyl ester <=> 3-Ketoglutaryl-[acp] methyl ester. Malonyl-[acp] methyl ester + Malonyl-[acyl-carrier protein] <=> 3-Ketoglutaryl-[acp] methyl ester + CO2 + Acyl-carrier protein (R10115, EC 2.3.1.179). Catalysed by 3-oxoacyl-[acyl-carrier-protein] synthase II: CEM1.
- Glutaryl-[acp] methyl ester <=> 3-Ketopimeloyl-[acp] methyl ester. Glutaryl-[acp] methyl ester + Malonyl-[acyl-carrier protein] <=> 3-Ketopimeloyl-[acp] methyl ester + CO2 + Acyl-carrier protein (R10119, EC 2.3.1.179). Catalysed by 3-oxoacyl-[acyl-carrier-protein] synthase II: CEM1.
- 5-Methoxy-2-methyl-3-(all-trans-polyprenyl)benzene-1,4-diol <=> 3-Demethylubiquinol. 5-Methoxy-2-methyl-3-(all-trans-polyprenyl)benzene-1,4-diol + Reduced acceptor + Oxygen <=> 3-Demethylubiquinol + Acceptor + H2O (R12067, EC 1.14.99.60). Catalysed by 3-demethoxyubiquinol 3-hydroxylase: COQ7.
- D-Glucuronate <=> L-Gulonate. L-Gulonate + NADP+ <=> D-Glucuronate + NADPH + H+ (R01481, EC 1.1.1.2). Catalysed by alcohol dehydrogenase (NADP+): ADH6 (KLMA_80339).
- Xylitol <=> D-Xylulose. Xylitol + NAD+ <=> D-Xylulose + NADH + H+ (R01896, EC 1.1.1.9). Catalysed by D-xylulose reductase: SOR1 (KLMA_70044).
- D-Xylulose <=> D-Xylulose 5-phosphate. ATP + D-Xylulose <=> ADP + D-Xylulose 5-phosphate (R01639, EC 2.7.1.17). Catalysed by xylulokinase: XKS1 (KLMA_80066).
- Nicotinate D-ribonucleotide <=> Deamino-NAD+. ATP + Nicotinate D-ribonucleotide <=> Diphosphate + Deamino-NAD+ (R03005, EC 2.7.7.1, 2.7.7.18). Catalysed by nicotinamide mononucleotide adenylyltransferase: NMA1 (KLMA_40046).
- Deamino-NAD+ <=> NAD+. ATP + Deamino-NAD+ + L-Glutamine + H2O <=> AMP + Diphosphate + NAD+ + L-Glutamate (R00257, EC 6.3.5.1). Catalysed by NAD+ synthase (glutamine-hydrolysing): QNS1 (KLMA_50347).
- 2-Methylcitrate <=> (Z)-But-2-ene-1,2,3-tricarboxylate. 2-Methylcitrate <=> (Z)-But-2-ene-1,2,3-tricarboxylate + H2O (R04424, EC 4.2.1.79). Catalysed by 2-methylcitrate dehydratase: PDH1 (KLMA_70443).
- (2S,3R)-3-Hydroxybutane-1,2,3-tricarboxylate <=> Succinate. (2S,3R)-3-Hydroxybutane-1,2,3-tricarboxylate <=> Pyruvate + Succinate (R00409, EC 4.1.3.30). Catalysed by isocitrate/methylisocitrate lyase: ICL1, ICL2.
- L-Leucine <=> 4-Methyl-2-oxopentanoate. L-Leucine + 2-Oxoglutarate <=> 4-Methyl-2-oxopentanoate + L-Glutamate (R01090, EC 2.6.1.42). Catalysed by branched-chain amino acid aminotransferase: BAT1.
- 3-Methylbutanoyl-CoA <=> 3-Methylcrotonyl-CoA. 3-Methylbutanoyl-CoA + FAD <=> 3-Methylcrotonyl-CoA + FADH2 (R04095, EC 1.3.8.7). Catalysed by acyl-CoA dehydrogenase: ACAD11.
- D-Fructose 6-phosphate <=> D-Mannose 6-phosphate. D-Mannose 6-phosphate <=> D-Fructose 6-phosphate (R00772, EC 5.3.1.8). Catalysed by mannose-6-phosphate isomerase: PMI40 (KLMA_50384).
- Oxaloacetate <=> L-Aspartate. L-Aspartate + 2-Oxoglutarate <=> Oxaloacetate + L-Glutamate (R00355, EC 2.6.1.1). Catalysed by aspartate aminotransferase, cytoplasmic: AAT2; aspartate aminotransferase, mitochondrial: AAT1.
- Pyruvate <=> L-Alanine. L-Alanine + 2-Oxoglutarate <=> Pyruvate + L-Glutamate (R00258, EC 2.6.1.2). Catalysed by alanine transaminase: ALT1 (KLMA_40139).
- Acetate <=> Acetyl-CoA. ATP + Acetate + CoA <=> AMP + Diphosphate + Acetyl-CoA (R00235, EC 6.2.1.1). Catalysed by acetyl-CoA synthetase: ACS1 (KLMA_30602), ACS2 (KLMA_50533).
- 2-Oxo-3-hydroxy-4-phosphobutanoate <=> O-Phospho-4-hydroxy-L-threonine. O-Phospho-4-hydroxy-L-threonine + 2-Oxoglutarate <=> 2-Oxo-3-hydroxy-4-phosphobutanoate + L-Glutamate (R05085, EC 2.6.1.52). Catalysed by phosphoserine aminotransferase: SER1.
- Pyridoxine phosphate <=> Pyridoxal phosphate. Pyridoxine phosphate + Oxygen <=> Hydrogen peroxide + Pyridoxal phosphate (R00278, EC 1.4.3.5). Catalysed by pyridoxamine 5'-phosphate oxidase: PDX3 (KLMA_50241).
- AMP <=> IMP. AMP + H2O <=> IMP + Ammonia (R00181, EC 3.5.4.6). Catalysed by AMP deaminase: AMD1 (KLMA_70014).
- IMP <=> Inosine. IMP + H2O <=> Inosine + Orthophosphate (R01126, EC 3.1.3.99, 3.1.3.-). Catalysed by IMP and pyridine-specific 5'-nucleotidase: ISN1 (KLMA_30643).
- Inosine <=> Hypoxanthine. Inosine + Orthophosphate <=> Hypoxanthine + alpha-D-Ribose 1-phosphate (R01863, EC 2.4.2.1). Catalysed by purine-nucleoside phosphorylase: PNP1.
- 2-trans,6-trans-Farnesal <=> Farnesoic acid. 2-trans,6-trans-Farnesal + NAD+ + H2O <=> Farnesoic acid + NADH + H+ (R08146, EC 1.2.1.3). Catalysed by aldehyde dehydrogenase (NAD+): ALD6, aldA, ALD2, HFD1, ALD5, ALD4.
- 5,6-Dihydrouracil <=> 3-Ureidopropionate. 5,6-Dihydrouracil + H2O <=> 3-Ureidopropionate (R02269, EC 3.5.2.2). Catalysed by dihydropyrimidinase: PYD2 (KLMA_60002).
- (R)-5,6-Dihydrothymine <=> (R)-3-Ureidoisobutyrate. (R)-5,6-Dihydrothymine + H2O <=> (R)-3-Ureidoisobutyrate (R03055, EC 3.5.2.2). Catalysed by dihydropyrimidinase: PYD2.
- L-Threonine <=> 2-Oxobutanoate. L-Threonine <=> 2-Oxobutanoate + Ammonia (R00996, EC 4.3.1.19). Catalysed by threonine dehydratase: ILV1; L-serine/L-threonine ammonia-lyase: CHA1, SDL1.
- Ammonia <=> L-Glutamine. ATP + L-Glutamate + Ammonia <=> ADP + Orthophosphate + L-Glutamine (R00253, EC 6.3.1.2). Catalysed by glutamine synthetase: GLN1 (KLMA_70123).
- (2R)-3-Sulfolactate <=> 3-Sulfopyruvate. (2R)-3-Sulfolactate + NAD+ <=> 3-Sulfopyruvate + NADH + H+ (R07136, EC 1.1.1.37). Catalysed by malate dehydrogenase: MDH3, MDH2, MDH1.
- L-Aspartate <=> beta-Alanine. L-Aspartate <=> beta-Alanine + CO2 (R00489, EC 4.1.1.15). Catalysed by glutamate decarboxylase: GAD1.
- O-Phospho-L-homoserine <=> L-Threonine. O-Phospho-L-homoserine + H2O <=> L-Threonine + Orthophosphate (R01466, EC 4.2.3.1). Catalysed by threonine synthase: THR4 (KLMA_30491).
- (GlcNAc)2 (Man)5 (Asn)1 => (GlcNAc)2 (Man)9 (Asn)1. GDP-D-mannose + G10694 <=> GDP + G01813 (R08599, EC 2.4.1.232). Catalysed by alpha 1,6-mannosyltransferase: och1 (KLMA_10184), OCH1 (KLMA_40267).
- 8-Amino-7-(carboxyamino)nonanoate <=> Dethiobiotin. 8-Amino-7-(carboxyamino)nonanoate + ATP <=> Dethiobiotin + ADP + Orthophosphate (R12934, EC 6.3.3.3). Catalysed by dethiobiotin synthetase: BIO4.
- S-(Hercyn-2-yl)-L-cysteine S-oxide <=> Ergothioneine. S-(Hercyn-2-yl)-L-cysteine S-oxide + Reduced acceptor <=> Ergothioneine + Pyruvate + Ammonia + Acceptor (R11023, EC 4.4.1.36). Catalysed by hercynylcysteine S-oxide lyase: KLMA_60222.
- N-Acetyl-alpha-D-galactosamine 1-phosphate <=> UDP-N-acetyl-D-galactosamine. UTP + N-Acetyl-alpha-D-galactosamine 1-phosphate <=> Diphosphate + UDP-N-acetyl-D-galactosamine (R10183, EC 2.7.7.83). Catalysed by UDP-N-acetylglucosamine/UDP-N-acetylgalactosamine diphosphorylase: QRI1.
- Testosterone <=> Dihydrotestosterone. Dihydrotestosterone + NADP+ <=> Testosterone + NADPH + H+ (R02497, EC 1.3.1.22). Catalysed by 3-oxo-5-alpha-steroid 4-dehydrogenase 3 / polyprenol reductase: DFG10 (KLMA_70185).
- S-Adenosyl-L-homocysteine <=> L-Homocysteine. S-Adenosyl-L-homocysteine + H2O <=> Adenosine + L-Homocysteine (R00192, EC 3.13.2.1). Catalysed by adenosylhomocysteinase: SAH1 (KLMA_30687).
- Glycerone <=> Glycerone phosphate. ATP + Glycerone <=> ADP + Glycerone phosphate (R01011, EC 2.7.1.29). Catalysed by triose/dihydroxyacetone kinase / FAD-AMP lyase (cyclizing): DAK1 (KLMA_50161).
- Agmatine <=> Putrescine. Agmatine + H2O <=> Putrescine + Urea (R01157, EC 3.5.3.11). Catalysed by agmatinase: KLMA_40359, KLMA_60553.
- N4-Acetylaminobutanal <=> 4-Acetamidobutanoate. N4-Acetylaminobutanal + NAD+ + H2O <=> 4-Acetamidobutanoate + NADH + H+ (R05050, EC 1.2.1.3). Catalysed by aldehyde dehydrogenase (NAD+): ALD6, aldA, ALD2, HFD1, ALD5, ALD4.
- D-erythro-3-Methylmalate <=> 2-Oxobutanoate. 2-Oxobutanoate + CO2 + NADH + H+ <=> D-erythro-3-Methylmalate + NAD+ (R00994, EC 1.1.1.85). Catalysed by 3-isopropylmalate dehydrogenase: LEU2.
- 2,5-Dioxopentanoate <=> 2-Oxoglutarate. 2,5-Dioxopentanoate + NADP+ + H2O <=> 2-Oxoglutarate + NADPH + H+ (R00264, EC 1.2.1.3). Catalysed by aldehyde dehydrogenase (NAD+): ALD6, aldA, ALD2, HFD1, ALD5, ALD4.
- 5-(2-Hydroxyethyl)-4-methylthiazole <=> 4-Methyl-5-(2-phosphooxyethyl)thiazole. ATP + 5-(2-Hydroxyethyl)-4-methylthiazole <=> ADP + 4-Methyl-5-(2-phosphooxyethyl)thiazole (R04448, EC 2.7.1.50). Catalysed by thiamine-phosphate diphosphorylase / hydroxyethylthiazole kinase: THI6.
- 4-Amino-5-hydroxymethyl-2-methylpyrimidine <=> 4-Amino-2-methyl-5-(phosphooxymethyl)pyrimidine. ATP + 4-Amino-5-hydroxymethyl-2-methylpyrimidine <=> ADP + 4-Amino-2-methyl-5-(phosphooxymethyl)pyrimidine (R03471, EC 2.7.1.49). Catalysed by hydroxymethylpyrimidine/phosphomethylpyrimidine kinase / thiaminase: THI20.
- 4-Amino-5-hydroxymethyl-2-methylpyrimidine diphosphate + 4-Methyl-5-(2-phosphooxyethyl)thiazole <=> Thiamin monophosphate. 4-Amino-5-hydroxymethyl-2-methylpyrimidine diphosphate + 4-Methyl-5-(2-phosphooxyethyl)thiazole <=> Diphosphate + Thiamin monophosphate (R03223, EC 2.5.1.3). Catalysed by thiamine-phosphate diphosphorylase / hydroxyethylthiazole kinase: THI6.
- 1D-myo-Inositol 1,3,4,6-tetrakisphosphate <=> 1D-myo-Inositol 1,3,4,5,6-pentakisphosphate. ATP + 1D-myo-Inositol 1,3,4,6-tetrakisphosphate <=> ADP + 1D-myo-Inositol 1,3,4,5,6-pentakisphosphate (R03478, EC 2.7.1.140). Catalysed by inositol-polyphosphate multikinase: ARG82 (KLMA_50536).
- 1D-myo-Inositol 1,3,4,5,6-pentakisphosphate <=> Phytic acid. Phytic acid + ADP <=> 1D-myo-Inositol 1,3,4,5,6-pentakisphosphate + ATP (R05202, EC 2.7.1.158). Catalysed by inositol-pentakisphosphate 2-kinase: IPK1 (KLMA_70370).
- Pectate <=> Digalacturonate. Pectate + H2O <=> Digalacturonate + Pectate (R02360, EC 3.2.1.15). Catalysed by polygalacturonase: PGU1 (KLMA_10516).
- Ethanolamine phosphate <=> CDP-ethanolamine. CTP + Ethanolamine phosphate <=> Diphosphate + CDP-ethanolamine (R02038, EC 2.7.7.14). Catalysed by ethanolamine-phosphate cytidylyltransferase: ECT1 (KLMA_40044).
- L-Arogenate <=> L-Phenylalanine. L-Arogenate <=> L-Phenylalanine + H2O + CO2 (R00691, EC 4.2.1.51). Catalysed by prephenate dehydratase: PHA2.
- L-Glutamate 5-semialdehyde <=> L-Glutamate. L-Glutamate 5-semialdehyde + NADP+ + H2O <=> L-Glutamate + NADPH + H+ (R13148, EC 1.2.1.88). Catalysed by 1-pyrroline-5-carboxylate dehydrogenase: KLMA_30424.
- myo-Inositol <=> D-Glucuronate. myo-Inositol + Oxygen <=> D-Glucuronate + H2O (R01184, EC 1.13.99.1). Catalysed by inositol oxygenase: MIOX5 (KLMA_20050).
- O-Acetyl-L-serine + Hydrogen sulfide <=> L-Cysteine. O-Acetyl-L-serine + Hydrogen sulfide <=> L-Cysteine + Acetate (R00897, EC 2.5.1.47). Catalysed by cysteine synthase: KLMA_40047, cysB (KLMA_50076); O-acetylhomoserine/O-acetylserine sulfhydrylase: MET17 (KLMA_10677).
- N-Acylsphingosine <=> Glucosylceramide. UDP-glucose + N-Acylsphingosine <=> UDP + Glucosylceramide (R01497, EC 2.4.1.80). Catalysed by ceramide glucosyltransferase: ugcg-b (KLMA_20600).
- Hexadecanoic acid <=> Palmitoyl-CoA. ATP + Hexadecanoic acid + CoA <=> AMP + Palmitoyl-CoA + Diphosphate (R01280, EC 6.2.1.3). Catalysed by long-chain-fatty-acid---CoA ligase: FAA1 (KLMA_30088), FAA2 (KLMA_70312).
- Ubiquinone + Succinate <=> Ubiquinol + Fumarate (R13223, EC 1.3.5.1). Catalysed by succinate dehydrogenase (ubiquinone) flavoprotein subunit: SDH1; succinate dehydrogenase (ubiquinone) iron-sulfur subunit: SDH2.
- D-Ribose 5-phosphate <=> 5-Phospho-alpha-D-ribose 1-diphosphate. ATP + D-Ribose 5-phosphate <=> AMP + 5-Phospho-alpha-D-ribose 1-diphosphate (R01049, EC 2.7.6.1). Catalysed by ribose-phosphate pyrophosphokinase: PRS5 (KLMA_10176), PRS1 (KLMA_40524), PRS3 (KLMA_60320), PRS4 (KLMA_80361).
- (Glc)3 (GlcNAc)2 (Man)9 (PP-Dol)1 + Protein asparagine <=> Dolichyl diphosphate + (Glc)3 (GlcNAc)2 (Man)9 (Asn)1. Protein asparagine + G00008 <=> Dolichyl diphosphate + G00009 (R05976, EC 2.4.99.18). Catalysed by dolichyl-diphosphooligosaccharide---protein glycosyltransferase subunit 4: KLMA_50597; dolichyl-diphosphooligosaccharide---protein glycosyltransferase: STT3 (KLMA_30378); dolichyl-diphosphooligosaccharide---protein glycosyltransferase subunit 1 (ribophorin I): OST1 (KLMA_20114); dolichyl-diphosphooligosaccharide---protein glycosyltransferase subunit 2 (ribophorin II): KLMA_20382; dolichyl-diphosphooligosaccharide---protein glycosyltransferase subunit DAD1/OST2: OST2 (KLMA_80229); dolichyl-diphosphooligosaccharide---protein glycosyltransferase subunit 3/6: OST6 (KLMA_40592), OST3 (KLMA_80204); dolichyl-diphosphooligosaccharide---protein glycosyltransferase subunit DDOST/WBP1: WBP1 (KLMA_50390).
- ADP + Orthophosphate <=> ATP + H2O. ATP + H2O <=> ADP + Orthophosphate (R00086, EC 3.6.1.5). Catalysed by Golgi apyrase: YND1 (KLMA_50381).
- D-Ribose 5-phosphate + D-Glyceraldehyde 3-phosphate + L-Glutamine <=> Pyridoxal phosphate. D-Ribose 5-phosphate + D-Glyceraldehyde 3-phosphate + L-Glutamine <=> Pyridoxal phosphate + L-Glutamate + 3 H2O + Orthophosphate (R10089, EC 4.3.3.6). Catalysed by pyridoxal 5'-phosphate synthase pdxS subunit: SNZ3 (KLMA_30724); pyridoxal 5'-phosphate synthase pdxT subunit: SNO3 (KLMA_30726).
- 2-Oxoadipate <=> Glutaryl-CoA. 2-Oxoadipate + CoA + NAD+ <=> Glutaryl-CoA + CO2 + NADH + H+ (R01933, EC 1.2.1.-). Catalysed by dihydrolipoyl dehydrogenase: LPD1; 2-oxoglutarate dehydrogenase E2 component (dihydrolipoamide succinyltransferase): KGD2.
- Malonyl-[acyl-carrier protein] + Hexadecanoyl-[acp] <=> 3-Oxostearoyl-[acp]. Hexadecanoyl-[acp] + Malonyl-[acyl-carrier protein] <=> 3-Oxostearoyl-[acp] + Acyl-carrier protein + CO2 (R07762, EC 2.3.1.179, 2.3.1.199). Catalysed by 3-oxoacyl-[acyl-carrier-protein] synthase II: CEM1; fatty acid elongase 2: FEN1 (KLMA_10159); fatty acid elongase 3: SUR4 (KLMA_50271).
- Hexadecanoic acid <=> Palmitoyl-CoA. Palmitoyl-CoA + H2O <=> CoA + Hexadecanoic acid (R01274, EC 3.1.2.2). Catalysed by acyl-coenzyme A thioesterase 1/2/4: TES1 (KLMA_60086).
- Retinol <=> Retinal. Retinol + NAD+ <=> Retinal + NADH + H+ (R02124, EC 1.1.1.1). Catalysed by S-(hydroxymethyl)glutathione dehydrogenase / alcohol dehydrogenase: SFA1 (KLMA_50315); alcohol dehydrogenase, propanol-preferring: ADH4b (KLMA_20158), ADH1 (KLMA_40102), ADH2 (KLMA_40220), ADH3 (KLMA_80306).
- CoA <=> Acyl-carrier protein. CoA + Apo-[acyl-carrier protein] <=> Adenosine 3',5'-bisphosphate + Acyl-carrier protein (R01625, EC 2.7.8.-). Catalysed by 4'-phosphopantetheinyl transferase: LYS5 (KLMA_80105).
- Hexadecanoyl-[acp] <=> Palmitoyl-CoA. Hexadecanoyl-[acp] + CoA <=> Palmitoyl-CoA + Acyl-carrier protein (R10700, EC 2.3.1.86). Catalysed by fatty acid synthase subunit beta, fungi type: FAS1.
- Malonyl-CoA <=> Very-long-chain 3-oxoacyl-CoA. Very-long-chain acyl-CoA + Malonyl-CoA <=> Very-long-chain 3-oxoacyl-CoA + CO2 + CoA (R10825, EC 2.3.1.199). Catalysed by fatty acid elongase 2: FEN1; fatty acid elongase 3: SUR4.
- Episterol <=> 5,7,24(28)-Ergostatrienol. Episterol + 2 Ferrocytochrome b5 + Oxygen + 2 H+ <=> 5,7,24(28)-Ergostatrienol + 2 Ferricytochrome b5 + 2 H2O (R07505). Catalysed by Delta7-sterol 5-desaturase: ERG3.
- Carnosine <=> beta-Alanyl-N(pi)-methyl-L-histidine. S-Adenosyl-L-methionine + Carnosine <=> S-Adenosyl-L-homocysteine + beta-Alanyl-N(pi)-methyl-L-histidine (R02144, EC 2.1.1.22). Catalysed by carnosine N-methyltransferase: KLMA_80211.
- 3-Oxopropanoate <=> beta-Alanine. beta-Alanine + 2-Oxoglutarate <=> 3-Oxopropanoate + L-Glutamate (R00908, EC 2.6.1.19). Catalysed by 4-aminobutyrate aminotransferase / (S)-3-amino-2-methylpropionate transaminase: UGA1.
- Propanoyl-CoA <=> 2-Methylacetoacetyl-CoA. Propanoyl-CoA + Acetyl-CoA <=> CoA + 2-Methylacetoacetyl-CoA (R00927, EC 2.3.1.16). Catalysed by acetyl-CoA acyltransferase 1: POT1.
- L-Glutamate <=> L-Glutamine. L-Glutamine + H2O <=> L-Glutamate + Ammonia (R00256, EC 6.3.5.5). Catalysed by carbamoyl-phosphate synthase large subunit: CPA2; carbamoyl-phosphate synthase small subunit: CPA1; carbamoyl-phosphate synthase / aspartate carbamoyltransferase: URA2.
- 2-Oxoglutaramate <=> 2-Oxoglutarate. 2-Oxoglutaramate + H2O <=> 2-Oxoglutarate + Ammonia (R00269, EC 3.5.1.3). Catalysed by omega-amidase: NIT3 (KLMA_30641).
- 2-Oxoglutarate <=> L-Glutamate. 2 L-Glutamate + NAD+ <=> L-Glutamine + 2-Oxoglutarate + NADH + H+ (R00093, EC 1.4.1.14). Catalysed by glutamate synthase (NADH): GLT1 (KLMA_50304).
- L-Glutamate <=> (S)-1-Pyrroline-5-carboxylate. (S)-1-Pyrroline-5-carboxylate + NAD+ + 2 H2O <=> L-Glutamate + NADH + H+ (R00707, EC 1.2.1.88). Catalysed by 1-pyrroline-5-carboxylate dehydrogenase: KLMA_30424.
- 2-Oxoglutarate <=> L-Glutamate. L-Glutamate + NAD+ + H2O <=> 2-Oxoglutarate + Ammonia + NADH + H+ (R00243, EC 1.4.1.2). Catalysed by glutamate dehydrogenase: GDH2 (KLMA_20734).
- Glycine + 2-Oxoglutarate <=> Glyoxylate + L-Glutamate. Glycine + H2O + Oxygen <=> Glyoxylate + Ammonia + Hydrogen peroxide (R00366, EC 1.4.3.3). Catalysed by D-amino-acid oxidase: DAO1 (KLMA_10437), dao1 (KLMA_20774), dao1 (KLMA_30640).
- (4R)-4-Hydroxy-2-oxoglutarate <=> L-erythro-4-Hydroxyglutamate. L-erythro-4-Hydroxyglutamate + 2-Oxoglutarate <=> (4R)-4-Hydroxy-2-oxoglutarate + L-Glutamate (R05052, EC 2.6.1.1). Catalysed by aspartate aminotransferase, cytoplasmic: AAT2; aspartate aminotransferase, mitochondrial: AAT1.
- L-erythro-4-Hydroxyglutamate <=> L-1-Pyrroline-3-hydroxy-5-carboxylate. L-1-Pyrroline-3-hydroxy-5-carboxylate + NAD+ + 2 H2O <=> L-erythro-4-Hydroxyglutamate + NADH + H+ (R04444, EC 1.2.1.88). Catalysed by 1-pyrroline-5-carboxylate dehydrogenase: KLMA_30424.
- L-erythro-4-Hydroxyglutamate <=> L-1-Pyrroline-3-hydroxy-5-carboxylate. L-1-Pyrroline-3-hydroxy-5-carboxylate + NADP+ + 2 H2O <=> L-erythro-4-Hydroxyglutamate + NADPH + H+ (R04445, EC 1.2.1.88). Catalysed by 1-pyrroline-5-carboxylate dehydrogenase: KLMA_30424.
- L-erythro-4-Hydroxyglutamate <=> L-4-Hydroxyglutamate semialdehyde. L-erythro-4-Hydroxyglutamate + NADH + H+ <=> L-4-Hydroxyglutamate semialdehyde + NAD+ + H2O (R05051, EC 1.2.1.88). Catalysed by 1-pyrroline-5-carboxylate dehydrogenase: KLMA_30424.
- L-Serine + Glyoxylate <=> Glycine + Hydroxypyruvate. L-Serine + Pyruvate <=> Hydroxypyruvate + L-Alanine (R00585, EC 2.6.1.51). Catalysed by alanine-glyoxylate transaminase / serine-glyoxylate transaminase / serine-pyruvate transaminase: AGX1.
- Pyridoxine <=> Pyridoxine phosphate. ATP + Pyridoxine <=> ADP + Pyridoxine phosphate (R01909, EC 2.7.1.35). Catalysed by pyridoxine kinase: BUD16 (KLMA_10714), BUD17 (KLMA_30504).
- Glycine <=> L-Threonine. L-Threonine <=> Glycine + Acetaldehyde (R00751, EC 4.1.2.48). Catalysed by threonine aldolase: GLY1 (KLMA_10781), GLY1 (KLMA_30275).
- Pyruvate <=> (S)-Lactate. (S)-Lactate + 2 Ferricytochrome c <=> Pyruvate + 2 Ferrocytochrome c + 2 H+ (R00196, EC 1.1.2.3). Catalysed by L-lactate dehydrogenase (cytochrome): CYB2 (KLMA_10621), CYB2 (KLMA_30013).
- Acetate <=> Acetyl-CoA. Acetyl-CoA + H2O <=> CoA + Acetate (R00227, EC 3.1.2.1). Catalysed by acetyl-CoA hydrolase: ACH1 (KLMA_20042).
- Acetate <=> Acetyl adenylate. ATP + Acetate <=> Diphosphate + Acetyl adenylate (R00316, EC 6.2.1.1). Catalysed by acetyl-CoA synthetase: ACS1, ACS2.
- Acetyl adenylate <=> Acetyl-CoA. Acetyl adenylate + CoA <=> AMP + Acetyl-CoA (R00236, EC 6.2.1.1). Catalysed by acetyl-CoA synthetase: ACS1, ACS2.
- Acetaldehyde <=> Acetate. Acetaldehyde + NAD+ + H2O <=> Acetate + NADH + H+ (R00710, EC 1.2.1.3). Catalysed by aldehyde dehydrogenase (NAD+): ALD6, aldA, ALD2, HFD1, ALD5, ALD4.
- (R)-Lactate <=> Methylglyoxal. (R)-Lactate <=> Methylglyoxal + H2O (R09796, EC 4.2.1.130). Catalysed by D-lactate dehydratase: HSP31 (KLMA_80019).
- Pyruvate <=> (R)-Lactate. (R)-Lactate + 2 Ferricytochrome c <=> Pyruvate + 2 Ferrocytochrome c + 2 H+ (R00197, EC 1.1.2.4). Catalysed by D-lactate dehydrogenase (cytochrome): DLD1 (KLMA_10649), DLD1 (KLMA_40583), DLD1 (KLMA_50301).

Name of this pathway: Metabolic pathways - Kluyveromyces marxianus
KEGG pathway kmx01100
